EMBL GEMs Prevotella denticola F0289: Transport, Outer Membrane
Organism: Prevotella denticola F0289
8 reactions and 3 genes.
The model file names no subsystems; reactions are grouped by the subsystem or pathway that their identifiers have in BiGG, VMH, KEGG or MetaCyc, so a group may be only a fragment of its pathway.

1. 4-Hydroxybenzoate transport (extracellular)
   4-Hydroxybenzoate [extracellular space] ⇌ 4-Hydroxybenzoate [periplasm]
   Genes: ACZ5GZ_RS02760 [WP_004352415_1] or ACZ5GZ_RS07030 [WP_004354651_1]

2. Cromate transport via diffusion (extracellular to periplasm)
   Chromate [extracellular space] ⇌ Chromate [periplasm]
   Genes: ACZ5GZ_RS02760 [WP_004352415_1] or ACZ5GZ_RS07030 [WP_004354651_1]

3. Fe-enterobactin transport via ton system (extracellular)
   Fe-enterobactin [extracellular space] + H+ [periplasm] → H+ [cytosol] + Fe-enterobactin [periplasm]

4. Guanine transport via diffusion (extracellular to periplasm)
   Guanine [extracellular space] ⇌ Guanine [periplasm]
   Genes: ACZ5GZ_RS02760 [WP_004352415_1] or ACZ5GZ_RS07030 [WP_004354651_1]

5. 4-hydroxyphenylacetate transport via diffusion (extracellular to periplasm)
   4-Hydroxyphenylacetate [extracellular space] ⇌ 4-Hydroxyphenylacetate [periplasm]
   Genes: WP_013671000.1

6. KDO(2)-lipid IV A transport via vector (periplasm to extracellular)
   KDO(2)-lipid IV(A) [periplasm] → KDO(2)-lipid IV(A) [extracellular space]

7. Oxalate:Formate antiporter (extracellular to periplasm)
   Oxalate [extracellular space] ⇌ Oxalate [periplasm]
   Genes: ACZ5GZ_RS02760 [WP_004352415_1] or ACZ5GZ_RS07030 [WP_004354651_1]

8. Salmochelin S4 Fe III transport via ton system extracellular
   H+ [periplasm] + Salmochelin-S4-Fe-III [extracellular space] → H+ [cytosol] + Salmochelin-S4-Fe-III [periplasm]